Pathway: Viral life cycle - HIV-1 - Pseudomonas sp. NS1(2017)
KEGG pathway psns03250
Organism: Pseudomonas sp. NS1(2017) (Prokaryotes > Bacteria > other Gammaproteobacteria > Pseudomonas)
Derived from the reference map by orthology, which does not show that the pathway is active here.
Only part of this genome's gene assignments is listed here.
Class: Genetic Information Processing > Information processing in viruses

[Genes]
  CI807_28790: peptidylprolyl isomerase A [K03767; EC 5.2.1.8]
